CA (cumbof/muODE): beta-D-glucuronide and D-glucuronate degradation
Organism: an organism or community that the file does not name
4 reactions and 1 gene.

- Glucuronate <=> D-Fructuronate in the cytosol. D-glucuronate aldose-ketose-isomerase (EC 5.3.1.12), encoded by AAVN02000002_1_309.
- beta-D-Glucuronic acid <=> D-Fructuronate in the cytosol. D-glucuronate aldose-ketose-isomerase (EC 5.3.1.12), encoded by AAVN02000002_1_309.
- D-Galacturonate <=> D-Tagaturonate in the cytosol. D-Galacturonate aldose-ketose-isomerase (EC 5.3.1.12), encoded by AAVN02000002_1_309.
- galacturonate <=> D-Tagaturonate in the cytosol. D-Galacturonate aldose-ketose-isomerase (EC 5.3.1.12), encoded by AAVN02000002_1_309.